One subsystem of Penicillium chrysogenum genome-scale model (SysBioChalmers/RAVEN), a genome-scale metabolic model of Penicillium chrysogenum: 28 reactions.

1. acyl-CoA dehydrogenase, EC 1.3.99.3
   FAD + heptadecanoyl-CoA → FADH2 + trans-heptadec-2-enoyl-CoA  (mitochondria)

2. enoyl-CoA hydratase, EC 4.2.1.17
   H2O + trans-heptadec-2-enoyl-CoA ⇌ 3-hydroxyheptadecanoyl-CoA  (mitochondria)

3. 3-hydroxyacyl-CoA dehydrogenase, EC 1.1.1.35
   3-hydroxyheptadecanoyl-CoA + NAD(+) → 3-oxoheptadecanoyl-CoA + NADH  (mitochondria)

4. 3-ketoacyl-CoA thiolase, EC 2.3.1.16
   3-oxoheptadecanoyl-CoA + CoA → acetyl-CoA + pentadecanoyl-CoA  (mitochondria)

5. acyl-CoA dehydrogenase, EC 1.3.99.3
   FAD + pentadecanoyl-CoA → FADH2 + trans-pentadec-2-enoyl-CoA  (mitochondria)

6. enoyl-CoA hydratase, EC 4.2.1.17
   H2O + trans-pentadec-2-enoyl-CoA ⇌ 3-hydroxypentadecanoyl-CoA  (mitochondria)

7. 3-hydroxyacyl-CoA dehydrogenase, EC 1.1.1.35
   3-hydroxypentadecanoyl-CoA + NAD(+) → 3-oxopentadecanoyl-CoA + NADH  (mitochondria)

8. 3-ketoacyl-CoA thiolase, EC 2.3.1.16
   3-oxopentadecanoyl-CoA + CoA → acetyl-CoA + tridecanoyl-CoA  (mitochondria)

9. acyl-CoA dehydrogenase, EC 1.3.99.3
   FAD + tridecanoyl-CoA → FADH2 + trans-tridec-2-enoyl-CoA  (mitochondria)

10. enoyl-CoA hydratase, EC 4.2.1.17
   H2O + trans-tridec-2-enoyl-CoA ⇌ 3-hydroxytridecanoyl-CoA  (mitochondria)

11. 3-hydroxyacyl-CoA dehydrogenase, EC 1.1.1.35
   3-hydroxytridecanoyl-CoA + NAD(+) → 3-oxotridecanoyl-CoA + NADH  (mitochondria)

12. 3-ketoacyl-CoA thiolase, EC 2.3.1.16
   3-oxotridecanoyl-CoA + CoA → acetyl-CoA + undecanoyl-CoA  (mitochondria)

13. acyl-CoA dehydrogenase, EC 1.3.99.3
   FAD + undecanoyl-CoA → FADH2 + trans-undec-2-enoyl-CoA  (mitochondria)

14. enoyl-CoA hydratase, EC 4.2.1.17
   H2O + trans-undec-2-enoyl-CoA ⇌ 3-hydroxyundecanoyl-CoA  (mitochondria)

15. 3-hydroxyacyl-CoA dehydrogenase, EC 1.1.1.35
   3-hydroxyundecanoyl-CoA + NAD(+) → 3-oxoundecanoyl-CoA + NADH  (mitochondria)

16. 3-ketoacyl-CoA thiolase, EC 2.3.1.16
   3-oxoundecanoyl-CoA + CoA → acetyl-CoA + nonanoyl-CoA  (mitochondria)

17. acyl-CoA dehydrogenase, EC 1.3.99.3
   FAD + nonanoyl-CoA → FADH2 + trans-non-2-enoyl-CoA  (mitochondria)

18. enoyl-CoA hydratase, EC 4.2.1.17
   H2O + trans-non-2-enoyl-CoA ⇌ 3-hydroxynonanoyl-CoA  (mitochondria)

19. 3-hydroxyacyl-CoA dehydrogenase, EC 1.1.1.35
   3-hydroxynonanoyl-CoA + NAD(+) → 3-oxononanoyl-CoA + NADH  (mitochondria)

20. 3-ketoacyl-CoA thiolase, EC 2.3.1.16
   3-oxononanoyl-CoA + CoA → acetyl-CoA + heptanoyl-CoA  (mitochondria)

21. acyl-CoA dehydrogenase, EC 1.3.99.3
   FAD + heptanoyl-CoA → FADH2 + trans-hept-2-enoyl-CoA  (mitochondria)

22. enoyl-CoA hydratase, EC 4.2.1.17
   H2O + trans-hept-2-enoyl-CoA ⇌ 3-hydroxyheptanoyl-CoA  (mitochondria)

23. 3-hydroxyacyl-CoA dehydrogenase, EC 1.1.1.35
   3-hydroxyheptanoyl-CoA + NAD(+) → 3-oxoheptanoyl-CoA + NADH  (mitochondria)

24. 3-ketoacyl-CoA thiolase, EC 2.3.1.16
   3-oxoheptanoyl-CoA + CoA → acetyl-CoA + pentanoyl-CoA  (mitochondria)

25. acyl-CoA dehydrogenase, EC 1.3.99.3
   FAD + pentanoyl-CoA → FADH2 + trans-pent-2-enoyl-CoA  (mitochondria)

26. enoyl-CoA hydratase, EC 4.2.1.17
   H2O + trans-pent-2-enoyl-CoA ⇌ 3-hydroxypentanoyl-CoA  (mitochondria)

27. 3-hydroxyacyl-CoA dehydrogenase, EC 1.1.1.35
   3-hydroxypentanoyl-CoA + NAD(+) → 3-oxopentanoyl-CoA + NADH  (mitochondria)

28. 3-ketoacyl-CoA thiolase, EC 2.3.1.16
   3-oxopentanoyl-CoA + CoA → acetyl-CoA + propionyl-CoA  (mitochondria)

Subsystem: Mitochondrial beta oxidation (uneven)